PWY-8279 in an organism or community that the file does not name
Subsystem of ccme_p (ZOROLOLO/Chroococcidiopsis_GEM), a genome-scale metabolic model of an organism or community that the file does not name. It holds 112 reactions and 19 genes.

- ATP + CoA + Butyrate -> PPi + H+ + AMP + Butyryl-CoA in the cytosol. Butanoate:CoA ligase (AMP-forming) (EC 6.2.1.2, 6.2.1.3), encoded by NZ_CP083761_1_2260 or NZ_CP083761_1_5400 or NZ_CP083762_1_683. KEGG R01176; MetaNetX MNXR106852.
- ATP + CoA + Palmitate -> PPi + H+ + AMP + Palmitoyl-CoA in the cytosol. Palmitate:CoA ligase (AMP-forming) (EC 6.2.1.2, 6.2.1.3), encoded by NZ_CP083761_1_2260 or NZ_CP083761_1_5400 or NZ_CP083762_1_683. KEGG R01280; MetaNetX MNXR99153.
- ATP + CoA + fa1 -> PPi + AMP + fa1coa in the cytosol. FACOAL140(ISO) (EC 6.2.1.2, 6.2.1.3), encoded by NZ_CP083761_1_2260 or NZ_CP083761_1_5400 or NZ_CP083762_1_683.
- ATP + CoA + fa4 -> PPi + AMP + fa4coa in the cytosol. FACOAL150(anteiso) (EC 6.2.1.2, 6.2.1.3), encoded by NZ_CP083761_1_2260 or NZ_CP083761_1_5400 or NZ_CP083762_1_683.
- ATP + CoA + fa3 -> PPi + AMP + fa3coa in the cytosol. FACOAL150(ISO) (EC 6.2.1.2, 6.2.1.3), encoded by NZ_CP083761_1_2260 or NZ_CP083761_1_5400 or NZ_CP083762_1_683.
- ATP + CoA + fa6 -> PPi + AMP + fa6coa in the cytosol. FACOAL160(ISO) (EC 6.2.1.2, 6.2.1.3), encoded by NZ_CP083761_1_2260 or NZ_CP083761_1_5400 or NZ_CP083762_1_683.
- ATP + CoA + fa12 -> PPi + AMP + fa12coa in the cytosol. FACOAL170(anteiso) (EC 6.2.1.2, 6.2.1.3), encoded by NZ_CP083761_1_2260 or NZ_CP083761_1_5400 or NZ_CP083762_1_683.
- ATP + CoA + fa11 -> PPi + AMP + fa11coa in the cytosol. FACOAL170(ISO) (EC 6.2.1.2, 6.2.1.3), encoded by NZ_CP083761_1_2260 or NZ_CP083761_1_5400 or NZ_CP083762_1_683.
- (R)-3-Hydroxybutanoyl-[acyl-carrier protein] -> H2O + But-2-enoyl-[acyl-carrier protein] in the cytosol. (3R)-3-Hydroxybutanoyl-[acyl-carrier-protein] hydro-lyase (EC 4.2.1.59), encoded by NZ_CP083761_1_485. KEGG R04428; MetaNetX MNXR94886.
- H+ + NADPH + But-2-enoyl-[acyl-carrier protein] -> NADP + Butyryl-ACP in the cytosol. Butyryl-[acyl-carrier protein]:malonyl-CoA C-acyltransferase(decarboxylating, oxoacyl- and enoyl-reducing and thioester-hydrolysing) (EC 1.3.1.10, 1.3.1.104, 1.3.1.39), encoded by NZ_CP083761_1_2732. KEGG R04430; MetaNetX MNXR108884.
- H+ + Butyryl-ACP + Malonyl-acyl-carrierprotein- -> CO2 + 3-Oxohexanoyl-[acp] + ACP in the cytosol. butyryl-[acyl-carrier protein]:malonyl-[acyl-carrier-protein] C-acyltransferase (decarboxylating) (EC 2.3.1.179, 2.3.1.41), encoded by NZ_CP083761_1_2234 or NZ_CP083761_1_2260 or NZ_CP083761_1_2784 or NZ_CP083761_1_3133 or NZ_CP083761_1_3134 or NZ_CP083761_1_3135 or NZ_CP083761_1_4205 or NZ_CP083761_1_4432 or NZ_CP083761_1_5165 or NZ_CP083761_1_5400 or NZ_CP083762_1_683. KEGG R04952; MetaNetX MNXR109245.
- NADP + D-3-Hydroxyhexanoyl-[acp] <-> H+ + NADPH + 3-Oxohexanoyl-[acp] in the cytosol. (3R)-3-Hydroxyhexanoyl-[acyl-carrier-protein]:NADP+ oxidoreductase (EC 1.1.1.100), encoded by NZ_CP083761_1_2234 or NZ_CP083761_1_2260 or NZ_CP083761_1_3134 or NZ_CP083761_1_3135 or NZ_CP083761_1_4432 or NZ_CP083761_1_5400 or NZ_CP083762_1_683. KEGG R04953; MetaNetX MNXR94952.
- (R)-3-Hydroxyacyl-[acyl-carrier protein] <-> H2O + But-2-enoyl-[acyl-carrier protein] in the cytosol. 3-hydroxyacyl-[acyl-carrier-protein] dehydratase (n-C4:0) (EC 4.2.1.59), encoded by NZ_CP083761_1_485.
- D-3-Hydroxyhexanoyl-[acp] <-> H2O + (2E)-Hexenoyl-[acp] in the cytosol. (3R)-3-Hydroxybutanoyl-[acyl-carrier-protein] hydro-lyase (EC 2.3.1.85, 2.3.1.86), encoded by NZ_CP083761_1_2234 or NZ_CP083761_1_2260 or NZ_CP083761_1_3134 or NZ_CP083761_1_3135 or NZ_CP083761_1_4432 or NZ_CP083761_1_485 or NZ_CP083761_1_5400 or NZ_CP083762_1_683. KEGG R04954; MetaNetX MNXR94887.
- H+ + NADPH + (2E)-Hexenoyl-[acp] -> NADP + Hexanoyl-ACP in the cytosol. Hexanoyl-[acyl-carrier protein]:oxoacyl- and enoyl-reducing and thioester-hydrolysing) (EC 2.3.1.85, 2.3.1.86), encoded by NZ_CP083761_1_2234 or NZ_CP083761_1_2260 or NZ_CP083761_1_2732 or NZ_CP083761_1_3134 or NZ_CP083761_1_3135 or NZ_CP083761_1_5400 or NZ_CP083762_1_683. KEGG R04956; MetaNetX MNXR109247.
- H+ + Hexanoyl-ACP + Malonyl-acyl-carrierprotein- -> CO2 + 3-oxooctanoyl-acp + ACP in the cytosol. hexanoyl-[acyl-carrier protein]:malonyl-[acyl-carrier-protein] C-acyltransferase (decarboxylating) (EC 2.3.1.179, 2.3.1.41), encoded by NZ_CP083761_1_2234 or NZ_CP083761_1_2260 or NZ_CP083761_1_2784 or NZ_CP083761_1_3133 or NZ_CP083761_1_3134 or NZ_CP083761_1_3135 or NZ_CP083761_1_4205 or NZ_CP083761_1_4432 or NZ_CP083761_1_5165 or NZ_CP083761_1_5400 or NZ_CP083762_1_683. KEGG R04957; MetaNetX MNXR109248.
- NADP + (R)-3-Hydroxyoctanoyl-[acyl-carrier protein] <-> H+ + NADPH + 3-oxooctanoyl-acp in the cytosol. (3R)-3-Hydroxyoctanoyl-[acyl-carrier-protein]:NADP+ oxidoreductase (EC 1.1.1.100), encoded by NZ_CP083761_1_2234 or NZ_CP083761_1_2260 or NZ_CP083761_1_3134 or NZ_CP083761_1_3135 or NZ_CP083761_1_4432 or NZ_CP083761_1_5400 or NZ_CP083762_1_683. KEGG R04536; MetaNetX MNXR94953.
- R-3-hydroxypalmitoyl-acyl-carrierprotein- <-> H2O + (2E)-Hexadecenoyl-[acp] in the cytosol. (3R)-3-Hydroxypalmitoyl-[acyl-carrier-protein] hydro-lyase (EC 2.3.1.85, 2.3.1.86), encoded by NZ_CP083761_1_2234 or NZ_CP083761_1_2260 or NZ_CP083761_1_3134 or NZ_CP083761_1_3135 or NZ_CP083761_1_4432 or NZ_CP083761_1_485 or NZ_CP083761_1_5400 or NZ_CP083762_1_683. KEGG R04544; MetaNetX MNXR94881.
- H+ + NADPH + (2E)-Hexadecenoyl-[acp] -> NADP + hexadecanoyl-acp in the cytosol. Hexadecanoyl-[acyl-carrier protein:malonyl-CoA C-acyltransferase(decarboxylating, oxoacyl- and enoyl-reducing and thioester-hydrolysing) (EC 2.3.1.85, 2.3.1.86), encoded by NZ_CP083761_1_2234 or NZ_CP083761_1_2260 or NZ_CP083761_1_2732 or NZ_CP083761_1_3134 or NZ_CP083761_1_3135 or NZ_CP083761_1_5400 or NZ_CP083762_1_683. KEGG R04970; MetaNetX MNXR109259.
- H+ + NADPH + (2E)-Hexadecenoyl-[acp] <-> NADP + Palmitoyl-ACP in the cytosol. trans hexadecenoyl-[acp] reductase (NADPH, B-specific) (EC 1.3.1.10, 1.3.1.104, 1.3.1.39), encoded by NZ_CP083761_1_2732.
- H+ + Malonyl-acyl-carrierprotein- + Palmitoyl-ACP -> CO2 + ACP + 3-Oxooctadecanoyl-[acyl-carrier protein] in the cytosol. 3-oxoacyl-[acyl-carrier-protein] synthase (n-C18:0) (EC 2.3.1.179, 2.3.1.41), encoded by NZ_CP083761_1_2784 or NZ_CP083761_1_3133 or NZ_CP083761_1_4205.
- H+ + NADPH + 3-Oxooctadecanoyl-[acyl-carrier protein] <-> NADP + R-3-Hydroxyoctadecanoyl-acyl-carrierprotein- in the cytosol. 3-oxoacyl-[acyl-carrier-protein] reductase (n-C18:0) (EC 1.1.1.100), encoded by NZ_CP083761_1_4432.
- R-3-Hydroxyoctadecanoyl-acyl-carrierprotein- -> H2O + trans-octadec-2-enoyl-[acyl-carrier protein] in the cytosol. 3-hydroxyacyl-[acyl-carrier-protein] dehydratase (n-C18:0) (EC 4.2.1.59), encoded by NZ_CP083761_1_485. KEGG R07764; MetaNetX MNXR94883.
- (R)-3-Hydroxyoctanoyl-[acyl-carrier protein] -> H2O + (2E)-Octenoyl-[acp] in the cytosol. (3R)-3-Hydroxybutanoyl-[acyl-carrier-protein] hydro-lyase (EC 2.3.1.85, 2.3.1.86), encoded by NZ_CP083761_1_2234 or NZ_CP083761_1_2260 or NZ_CP083761_1_3134 or NZ_CP083761_1_3135 or NZ_CP083761_1_4432 or NZ_CP083761_1_485 or NZ_CP083761_1_5400 or NZ_CP083762_1_683. KEGG R04537; MetaNetX MNXR94888.
- H+ + NADPH + (2E)-Octenoyl-[acp] -> NADP + Octanoyl-ACP in the cytosol. Octanoyl-[acyl-carrier protein]:malonyl-CoA C-acyltransferase(decarboxylating, oxoacyl- and enoyl-reducing and thioester-hydrolysing) (EC 2.3.1.85, 2.3.1.86), encoded by NZ_CP083761_1_2234 or NZ_CP083761_1_2260 or NZ_CP083761_1_2732 or NZ_CP083761_1_3134 or NZ_CP083761_1_3135 or NZ_CP083761_1_5400 or NZ_CP083762_1_683. KEGG R04959; MetaNetX MNXR109250.
- H+ + Octanoyl-ACP + Malonyl-acyl-carrierprotein- -> CO2 + 3-oxodecanoyl-acp + ACP in the cytosol. Octanoyl-[acyl-carrier protein]:malonyl-[acyl-carrier-protein] C-acyltransferase (decarboxylating) (EC 2.3.1.179, 2.3.1.41), encoded by NZ_CP083761_1_2234 or NZ_CP083761_1_2260 or NZ_CP083761_1_2784 or NZ_CP083761_1_3133 or NZ_CP083761_1_3134 or NZ_CP083761_1_3135 or NZ_CP083761_1_4205 or NZ_CP083761_1_4432 or NZ_CP083761_1_5165 or NZ_CP083761_1_5400 or NZ_CP083762_1_683. KEGG R04960; MetaNetX MNXR109251.
- H+ + NADPH + 3-oxodecanoyl-acp -> NADP + (R)-3-Hydroxydecanoyl-[acyl-carrier protein] in the cytosol. (3R)-3-Hydroxydecanoyl-[acyl-carrier-protein]:NADP+ oxidoreductase (EC 1.1.1.100), encoded by NZ_CP083761_1_2234 or NZ_CP083761_1_2260 or NZ_CP083761_1_3134 or NZ_CP083761_1_3135 or NZ_CP083761_1_4432 or NZ_CP083761_1_5400 or NZ_CP083762_1_683. KEGG R04534; MetaNetX MNXR94941.
- (R)-3-Hydroxydecanoyl-[acyl-carrier protein] <-> H2O + (2E)-Decenoyl-[acp] in the cytosol. (3R)-3-Hydroxybutanoyl-[acyl-carrier-protein] hydro-lyase (EC 2.3.1.85, 2.3.1.86), encoded by NZ_CP083761_1_2234 or NZ_CP083761_1_2260 or NZ_CP083761_1_3134 or NZ_CP083761_1_3135 or NZ_CP083761_1_4432 or NZ_CP083761_1_485 or NZ_CP083761_1_5400 or NZ_CP083762_1_683. KEGG R04535; MetaNetX MNXR94876.
- H+ + NADPH + (2E)-Decenoyl-[acp] -> NADP + Decanoyl-ACP in the cytosol. Decanoyl-[acyl-carrier protein]:malonyl-CoA C-acyltransferase(decarboxylating, oxoacyl- and enoyl-reducing and thioester-hydrolysing) (EC 2.3.1.85, 2.3.1.86), encoded by NZ_CP083761_1_2234 or NZ_CP083761_1_2260 or NZ_CP083761_1_2732 or NZ_CP083761_1_3134 or NZ_CP083761_1_3135 or NZ_CP083761_1_5400 or NZ_CP083762_1_683. KEGG R04962; MetaNetX MNXR109253.
- H+ + Decanoyl-ACP + Malonyl-acyl-carrierprotein- -> CO2 + 3-oxododecanoyl-acp + ACP in the cytosol. Decanoyl-[acyl-carrier protein]:malonyl-[acyl-carrier-protein] C-acyltransferase (decarboxylating) (EC 2.3.1.179, 2.3.1.41), encoded by NZ_CP083761_1_2234 or NZ_CP083761_1_2260 or NZ_CP083761_1_2784 or NZ_CP083761_1_3133 or NZ_CP083761_1_3134 or NZ_CP083761_1_3135 or NZ_CP083761_1_4205 or NZ_CP083761_1_4432 or NZ_CP083761_1_5165 or NZ_CP083761_1_5400 or NZ_CP083762_1_683. KEGG R04963; MetaNetX MNXR109254.
- NADP + D-3-Hydroxydodecanoyl-[acp] <-> H+ + NADPH + 3-oxododecanoyl-acp in the cytosol. (3R)-3-Hydroxydodecanoyl-[acyl-carrier-protein]:NADP+ oxidoreductase (EC 1.1.1.100), encoded by NZ_CP083761_1_2234 or NZ_CP083761_1_2260 or NZ_CP083761_1_3134 or NZ_CP083761_1_3135 or NZ_CP083761_1_4432 or NZ_CP083761_1_5400 or NZ_CP083762_1_683. KEGG R04964; MetaNetX MNXR94942.
- H2O + Decanoyl-ACP -> H+ + ACP + Decanoate in the cytosol. fatty-acyl-ACP hydrolase (EC 3.1.2.14), no gene assigned. KEGG R08158; MetaNetX MNXR111735.
- ATP + CoA + Decanoate -> PPi + H+ + AMP + Decanoyl-CoA in the cytosol. fatty-acid--CoA ligase (decanoate), peroxisomal (EC 6.2.1.2, 6.2.1.3), encoded by NZ_CP083761_1_2260 or NZ_CP083761_1_5400 or NZ_CP083762_1_683. MetaNetX MNXR118203.
- H2O + Octanoyl-ACP -> H+ + ACP + octanoate in the cytosol. fatty-acyl-ACP hydrolase (EC 3.1.2.14), no gene assigned. KEGG R08157; MetaNetX MNXR111734.
- ATP + CoA + octanoate -> PPi + H+ + AMP + Octanoyl-CoA in the cytosol. octanoyl-CoA ligase (EC 6.2.1.2, 6.2.1.3), encoded by NZ_CP083761_1_2260 or NZ_CP083761_1_5400 or NZ_CP083762_1_683. MetaNetX MNXR99205.
- HMA <-> H2O + (2E)-Tetradecenoyl-[acp] in the cytosol. (3R)-3-Hydroxypalmitoyl-[acyl-carrier-protein] hydro-lyase (EC 2.3.1.85, 2.3.1.86), encoded by NZ_CP083761_1_2234 or NZ_CP083761_1_2260 or NZ_CP083761_1_3134 or NZ_CP083761_1_3135 or NZ_CP083761_1_4432 or NZ_CP083761_1_485 or NZ_CP083761_1_5400 or NZ_CP083762_1_683. KEGG R04568; MetaNetX MNXR94879.
- H+ + NADPH + (2E)-Tetradecenoyl-[acp] -> NADP + Myristoyl-ACP in the cytosol. Tetradecanoyl-[acyl-carrier protein]:malonyl-CoA C-acyltransferase(decarboxylating, oxoacyl- and enoyl-reducing and thioester-hydrolysing) (EC 2.3.1.85, 2.3.1.86), encoded by NZ_CP083761_1_2234 or NZ_CP083761_1_2260 or NZ_CP083761_1_2732 or NZ_CP083761_1_3134 or NZ_CP083761_1_3135 or NZ_CP083761_1_5400 or NZ_CP083762_1_683. KEGG R04967; MetaNetX MNXR109256.
- H+ + Myristoyl-ACP + Malonyl-acyl-carrierprotein- -> CO2 + 3-oxohexadecanoyl-acp + ACP in the cytosol. Tetradecanoyl-[acyl-carrier protein]:malonyl-[acyl-carrier-protein] C-acyltransferase (decarboxylating) (EC 2.3.1.179, 2.3.1.41), encoded by NZ_CP083761_1_2234 or NZ_CP083761_1_2260 or NZ_CP083761_1_2784 or NZ_CP083761_1_3133 or NZ_CP083761_1_3134 or NZ_CP083761_1_3135 or NZ_CP083761_1_4205 or NZ_CP083761_1_4432 or NZ_CP083761_1_5165 or NZ_CP083761_1_5400 or NZ_CP083762_1_683. KEGG R04968; MetaNetX MNXR109257.
- NADP + R-3-hydroxypalmitoyl-acyl-carrierprotein- <-> H+ + NADPH + 3-oxohexadecanoyl-acp in the cytosol. (3R)-3-Hydroxypalmitoyl-[acyl-carrier-protein]:NADP+ oxidoreductase (EC 1.1.1.100), encoded by NZ_CP083761_1_2234 or NZ_CP083761_1_2260 or NZ_CP083761_1_3134 or NZ_CP083761_1_3135 or NZ_CP083761_1_4432 or NZ_CP083761_1_5400 or NZ_CP083762_1_683. KEGG R04543; MetaNetX MNXR94946.
- H2O + Myristoyl-ACP -> H+ + ACP + Myristic acid in the cytosol. fatty-acyl-ACP hydrolase (EC 3.1.2.14), no gene assigned. KEGG R08159; MetaNetX MNXR111736.
- ATP + CoA + Myristic acid -> PPi + H+ + AMP + Myristoyl-CoA in the cytosol. acyl-coenzyme A ligase (EC 6.2.1.2, 6.2.1.3), encoded by NZ_CP083761_1_2260 or NZ_CP083761_1_5400 or NZ_CP083762_1_683.
- NADP + (R)-3-Hydroxybutanoyl-[acyl-carrier protein] <-> H+ + NADPH + Acetoacetyl-ACP in the cytosol. (3R)-3-Hydroxybutanoyl-[acyl-carrier protein]:NADP+ oxidoreductase (EC 1.1.1.100), encoded by NZ_CP083761_1_2234 or NZ_CP083761_1_2260 or NZ_CP083761_1_3134 or NZ_CP083761_1_3135 or NZ_CP083761_1_4432 or NZ_CP083761_1_5400 or NZ_CP083762_1_683. KEGG R04533; MetaNetX MNXR94951.
- NADP + HMA <-> H+ + NADPH + 3-oxotetradecanoyl-acp in the cytosol. (3R)-3-Hydroxytetradecanoyl-[acyl-carrier-protein]:NADP+ oxidoreductase (EC 1.1.1.100), encoded by NZ_CP083761_1_2234 or NZ_CP083761_1_2260 or NZ_CP083761_1_3134 or NZ_CP083761_1_3135 or NZ_CP083761_1_4432 or NZ_CP083761_1_5400 or NZ_CP083762_1_683. KEGG R04566; MetaNetX MNXR94944.
- H+ + Malonyl-acyl-carrierprotein- + Acetyl-ACP -> CO2 + Acetoacetyl-ACP + ACP in the cytosol. Acyl-[acyl-carrier-protein]:malonyl-[acyl-carrier-protein] C-acyltransferase (decarboxylating) (EC 2.3.1.179, 2.3.1.41), encoded by NZ_CP083761_1_2234 or NZ_CP083761_1_2260 or NZ_CP083761_1_2784 or NZ_CP083761_1_3133 or NZ_CP083761_1_3134 or NZ_CP083761_1_3135 or NZ_CP083761_1_4205 or NZ_CP083761_1_4432 or NZ_CP083761_1_5165 or NZ_CP083761_1_5400 or NZ_CP083762_1_683. KEGG R04355; MetaNetX MNXR100912.
- H+ + NADPH + (2E)-Dodecenoyl-[acp] -> NADP + Dodecanoyl-ACP in the cytosol. Dodecanoyl-[acyl-carrier protein]: malonyl-CoA C-acyltransferase(decarboxylating, oxoacyl- and enoyl-reducing and thioester-hydrolysing) (EC 2.3.1.85, 2.3.1.86), encoded by NZ_CP083761_1_2234 or NZ_CP083761_1_2260 or NZ_CP083761_1_2732 or NZ_CP083761_1_3134 or NZ_CP083761_1_3135 or NZ_CP083761_1_5400 or NZ_CP083762_1_683. KEGG R04725; MetaNetX MNXR109081.
- H+ + Dodecanoyl-ACP + Malonyl-acyl-carrierprotein- -> CO2 + 3-oxotetradecanoyl-acp + ACP in the cytosol. dodecanoyl-[acyl-carrier-protein]:malonyl-[acyl-carrier-protein] C-acyltransferase (decarboxylating) (EC 2.3.1.179, 2.3.1.41), encoded by NZ_CP083761_1_2234 or NZ_CP083761_1_2260 or NZ_CP083761_1_2784 or NZ_CP083761_1_3133 or NZ_CP083761_1_3134 or NZ_CP083761_1_3135 or NZ_CP083761_1_4205 or NZ_CP083761_1_4432 or NZ_CP083761_1_5165 or NZ_CP083761_1_5400 or NZ_CP083762_1_683. KEGG R04726; MetaNetX MNXR109082.
- H2O + Dodecanoyl-ACP -> H+ + ACP + ddca in the cytosol. Dodecanoyl-[acyl-carrier-protein] hydrolase (EC 3.1.2.21), encoded by NZ_CP083761_1_2248 or NZ_CP083761_1_2438 or NZ_CP083761_1_3840 or NZ_CP083761_1_5216 or NZ_CP083762_1_32 or NZ_CP083762_1_689. KEGG R04014; MetaNetX MNXR108591.
- ATP + CoA + ddca -> PPi + H+ + AMP + Lauroyl-CoA in the cytosol. acyl-coenzyme A ligase (EC 6.2.1.2, 6.2.1.3), encoded by NZ_CP083761_1_2260 or NZ_CP083761_1_5400 or NZ_CP083762_1_683. MetaNetX MNXR120051.
- H+ + NADPH + 4-methyl-3-oxo-hexanoyl-ACP <-> NADP + 4-methyl-3-hydroxy-hexanoyl-ACP in the cytosol. 4-methyl-3-oxo-hexanoyl-ACP:NADP+ oxidoreductase (EC 1.1.1.100), encoded by NZ_CP083761_1_4432.
- H+ + NADPH + 6-methyl-3-oxo-octanoyl-ACP <-> NADP + 6-methyl-3-hydroxy-octanoyl-ACP in the cytosol. 6-methyl-3-oxo-octanoyl-ACP:NADP+ oxidoreductase (EC 1.1.1.100), encoded by NZ_CP083761_1_4432.
- H+ + NADPH + 8-methyl-3-oxo-decanoyl-ACP <-> NADP + 8-methyl-3-hydroxy-decanoyl-ACP in the cytosol. 8-methyl-3-oxo-decanoyl-ACP:NADP+ oxidoreductase (EC 1.1.1.100), encoded by NZ_CP083761_1_4432.
- H+ + NADPH + 10-methyl-3-oxo-dodecanoyl-ACP <-> NADP + 10-methyl-3-hydroxy-dodecanoyl-ACP in the cytosol. 10-methyl-3-oxo-dodecanoyl-ACP:NADP+ oxidoreductase (EC 1.1.1.100), encoded by NZ_CP083761_1_4432.
- H+ + NADPH + 12-methyl-3-oxo-tetra-decanoyl-ACP <-> NADP + 12-methyl-3-hydroxy-tetra-decanoyl-ACP in the cytosol. 12-methyl-3-oxo-tetra-decanoyl-ACP:NADP+ oxidoreductase (EC 1.1.1.100), encoded by NZ_CP083761_1_4432.
- H+ + NADPH + 14-methyl-3-oxo-hexa-decanoyl-ACP <-> NADP + 14-methyl-3-hydroxy-hexa-decanoyl-ACP in the cytosol. 14-methyl-3-oxo-hexa-decanoyl-ACP:NADP+ oxidoreductase (EC 1.1.1.100), encoded by NZ_CP083761_1_4432.
- H+ + NADPH + 5-methyl-3-oxo-hexanoyl-ACP <-> NADP + 5-methyl-3-hydroxy-hexanoyl-ACP in the cytosol. 5-methyl-3-oxo-hexanoyl-ACP:NADP+ oxidoreductase (EC 1.1.1.100), encoded by NZ_CP083761_1_4432.
- H+ + NADPH + 7-methyl-3-oxo-octanoyl-ACP <-> NADP + 7-methyl-3-hydroxy-octanoyl-ACP in the cytosol. 7-methyl-3-oxo-octanoyl-ACP:NADP+ oxidoreductase (EC 1.1.1.100), encoded by NZ_CP083761_1_4432.
- H+ + NADPH + 9-methyl-3-oxo-decanoyl-ACP <-> NADP + 9-methyl-3-hydroxy-decanoyl-ACP in the cytosol. 9-methyl-3-oxo-decanoyl-ACP:NADP+ oxidoreductase (EC 1.1.1.100), encoded by NZ_CP083761_1_4432.
- H+ + NADPH + 11-methyl-3-oxo-dodecanoyl-ACP <-> NADP + 11-methyl-3-hydroxy-dodecanoyl-ACP in the cytosol. 11-methyl-3-oxo-dodecanoyl-ACP:NADP+ oxidoreductase (EC 1.1.1.100), encoded by NZ_CP083761_1_4432.
- H+ + NADPH + 13-methyl-3-oxo-tetra-decanoyl-ACP <-> NADP + 13-methyl-3-hydroxy-tetra-decanoyl-ACP in the cytosol. 13-methyl-3-oxo-tetra-decanoyl-ACP:NADP+ oxidoreductase (EC 1.1.1.100), encoded by NZ_CP083761_1_4432.
- H+ + NADPH + 15-methyl-3-oxo-hexa-decanoyl-ACP <-> NADP + 15-methyl-3-hydroxy-hexa-decanoyl-ACP in the cytosol. 15-methyl-3-oxo-hexa-decanoyl-ACP:NADP+ oxidoreductase (EC 1.1.1.100), encoded by NZ_CP083761_1_4432.
- H+ + NADPH + 4-methyl-3-oxo-pentanoyl-ACP <-> NADP + 4-methyl-3-hydroxy-pentanoyl-ACP in the cytosol. 4-methyl-3-oxo-pentanoyl-ACP:NADP+ oxidoreductase (EC 1.1.1.100), encoded by NZ_CP083761_1_4432.
- H+ + NADPH + 6-methyl-3-oxo-heptanoyl-ACP <-> NADP + 6-methyl-3-hydroxy-heptanoyl-ACP in the cytosol. 6-methyl-3-oxo-heptanoyl-ACP:NADP+ oxidoreductase (EC 1.1.1.100), encoded by NZ_CP083761_1_4432.
- H+ + NADPH + 8-methyl-3-oxo-nonanoyl-ACP <-> NADP + 8-methyl-3-hydroxy-nonanoyl-ACP in the cytosol. 8-methyl-3-oxo-nonanoyl-ACP:NADP+ oxidoreductase (EC 1.1.1.100), encoded by NZ_CP083761_1_4432.
- H+ + NADPH + 10-methyl-3-oxo-undecanoyl-ACP <-> NADP + 10-methyl-3-hydroxy-undecanoyl-ACP in the cytosol. 10-methyl-3-oxo-undecanoyl-ACP:NADP+ oxidoreductase (EC 1.1.1.100), encoded by NZ_CP083761_1_4432.
- H+ + NADPH + 12-methyl-3-oxo-tridecanoyl-ACP <-> NADP + 12-methyl-3-hydroxy-tridecanoyl-ACP in the cytosol. 12-methyl-3-oxo-tridecanoyl-ACP:NADP+ oxidoreductase (EC 1.1.1.100), encoded by NZ_CP083761_1_4432.
- H+ + NADPH + 14-methyl-3-oxo-pentadecanoyl-ACP <-> NADP + 14-methyl-3-hydroxy-pentadecanoyl-ACP in the cytosol. 14-methyl-3-oxo-pentadecanoyl-ACP:NADP+ oxidoreductase (EC 1.1.1.100), encoded by NZ_CP083761_1_4432.
- H+ + NADPH + 3-Oxooctodecanoyl-ACP <-> NADP + 3-Hydroxyoctodecanoyl-ACP in the cytosol. 3-Hydroxyoctodecanoyl-ACP:NADP+ oxidoreductase (EC 1.1.1.100), encoded by NZ_CP083761_1_4432.
- H+ + NADPH + trans-2,3-Dehydroacyl-[acyl-carrier protein] -> NADP + Acyl-[acyl-carrier protein] in the cytosol. Acyl-[acyl-carrier protein]:NADP+ oxidoreductase (A-specific) (EC 1.3.1.10, 1.3.1.104, 1.3.1.39), encoded by NZ_CP083761_1_2732. KEGG R01404; MetaNetX MNXR106971.
- R-3-hydroxypalmitoyl-acyl-carrierprotein- <-> H2O + 2-Hexadecenoyl-[acyl-carrier protein] in the cytosol. (3R)-3-Hydroxypalmitoyl-[acyl-carrier protein] hydro-lyase (EC 4.2.1.59), encoded by NZ_CP083761_1_485.
- H+ + Malonyl-acyl-carrierprotein- + cis-dec-3-enoyl-[acyl-carrier protein] -> CO2 + ACP + 3-oxo-cis-dodec-5-enoyl-[acyl-carrier protein] in the cytosol. 3-oxoacyl-[acyl-carrier-protein] synthase (n-C12:1) (EC 2.3.1.179, 2.3.1.41), encoded by NZ_CP083761_1_2784 or NZ_CP083761_1_3133 or NZ_CP083761_1_4205.
- H+ + NADPH + 3-oxo-cis-dodec-5-enoyl-[acyl-carrier protein] <-> NADP + (R)-3-hydroxy-cis-dodec-5-enoyl-[acyl-carrier protein] in the cytosol. 3-oxoacyl-[acyl-carrier-protein] reductase (n-C12:1) (EC 1.1.1.100), encoded by NZ_CP083761_1_4432.
- (R)-3-hydroxy-cis-dodec-5-enoyl-[acyl-carrier protein] -> H2O + trans-3-cis-5-dodecenoyl-[acyl-carrier protein] in the cytosol. 3-hydroxyacyl-[acyl-carrier-protein] dehydratase (n-C12:1) (EC 4.2.1.59), encoded by NZ_CP083761_1_485.
- H+ + NADPH + trans-3-cis-5-dodecenoyl-[acyl-carrier protein] <-> NADP + cis-dodec-5-enoyl-[acyl-carrier protein] in the cytosol. enoyl-[acyl-carrier-protein] reductase (NADPH) (n-C12:1) (EC 1.3.1.10, 1.3.1.104, 1.3.1.39), encoded by NZ_CP083761_1_2732.
- H+ + Malonyl-acyl-carrierprotein- + cis-dodec-5-enoyl-[acyl-carrier protein] -> CO2 + ACP + 3-oxo-cis-myristol-7-eoyl-[acyl-carrier protein] in the cytosol. 3-oxoacyl-[acyl-carrier-protein] synthase (n-C14:1) (EC 2.3.1.179, 2.3.1.41), encoded by NZ_CP083761_1_2784 or NZ_CP083761_1_3133 or NZ_CP083761_1_4205.
- H+ + NADPH + 3-oxo-cis-myristol-7-eoyl-[acyl-carrier protein] <-> NADP + (R)-3-hydroxy-cis-myristol-7-eoyl-[acyl-carrier protein] in the cytosol. 3-oxoacyl-[acyl-carrier-protein] reductase (n-C14:1) (EC 1.1.1.100), encoded by NZ_CP083761_1_4432.
- (R)-3-hydroxy-cis-myristol-7-eoyl-[acyl-carrier protein] -> H2O + trans-3-cis-7-myristoleoyl-[acyl-carrier protein] in the cytosol. 3-hydroxyacyl-[acyl-carrier-protein] dehydratase (n-C14:1) (EC 4.2.1.59), encoded by NZ_CP083761_1_485.
- H+ + NADPH + trans-3-cis-7-myristoleoyl-[acyl-carrier protein] <-> NADP + Tetradecenoyl-ACP in the cytosol. enoyl-[acyl-carrier-protein] reductase (NADPH) (n-C14:1) (EC 1.3.1.10, 1.3.1.104, 1.3.1.39), encoded by NZ_CP083761_1_2732.
- H+ + Malonyl-acyl-carrierprotein- + Tetradecenoyl-ACP -> CO2 + ACP + 3-oxo-cis-palm-9-eoyl-[acyl-carrier protein] in the cytosol. 3-oxoacyl-[acyl-carrier-protein] synthase (n-C16:1) (EC 2.3.1.179, 2.3.1.41), encoded by NZ_CP083761_1_2784 or NZ_CP083761_1_3133 or NZ_CP083761_1_4205.
- H+ + NADPH + 3-oxo-cis-palm-9-eoyl-[acyl-carrier protein] <-> NADP + (R)-3-hydroxy-cis-palm-9-eoyl-[acyl-carrier protein] in the cytosol. 3-oxoacyl-[acyl-carrier-protein] reductase (n-C16:1) (EC 1.1.1.100), encoded by NZ_CP083761_1_4432.
- (R)-3-hydroxy-cis-palm-9-eoyl-[acyl-carrier protein] -> H2O + trans-3-cis-9-palmitoleoyl-[acyl-carrier protein] in the cytosol. 3-hydroxyacyl-[acyl-carrier-protein] dehydratase (n-C16:1) (EC 4.2.1.59), encoded by NZ_CP083761_1_485.
- H+ + NADPH + trans-3-cis-9-palmitoleoyl-[acyl-carrier protein] <-> NADP + Hexadecenoyl-ACP in the cytosol. enoyl-[acyl-carrier-protein] reductase (NADPH) (n-C16:1) (EC 1.3.1.10, 1.3.1.104, 1.3.1.39), encoded by NZ_CP083761_1_2732.
- H+ + Malonyl-acyl-carrierprotein- + Hexadecenoyl-ACP -> CO2 + ACP + 3-oxo-cis-vacc-11-enoyl-[acyl-carrier protein] in the cytosol. 3-oxoacyl-[acyl-carrier-protein] synthase (n-C18:1) (EC 2.3.1.179, 2.3.1.41), encoded by NZ_CP083761_1_2784 or NZ_CP083761_1_3133 or NZ_CP083761_1_4205.
- H+ + NADPH + 3-oxo-cis-vacc-11-enoyl-[acyl-carrier protein] <-> NADP + (R)-3-hydroxy-cis-vacc-11-enoyl-[acyl-carrier protein] in the cytosol. 3-oxoacyl-[acyl-carrier-protein] reductase (n-C18:1) (EC 1.1.1.100), encoded by NZ_CP083761_1_4432.
- (R)-3-hydroxy-cis-vacc-11-enoyl-[acyl-carrier protein] -> H2O + trans-3-cis-11-vacceoyl-[acyl-carrier protein] in the cytosol. 3-hydroxyacyl-[acyl-carrier-protein] dehydratase (n-C18:1) (EC 4.2.1.59), encoded by NZ_CP083761_1_485.
- H+ + NADPH + trans-3-cis-11-vacceoyl-[acyl-carrier protein] <-> NADP + Octadecenoyl-ACP in the cytosol. enoyl-[acyl-carrier-protein] reductase (NADPH) (n-C18:1) (EC 1.3.1.10, 1.3.1.104, 1.3.1.39), encoded by NZ_CP083761_1_2732.
- ATP [cytosol] + CoA [cytosol] + H+ [extracellular space] + Decanoate [extracellular space] -> PPi [cytosol] + 2 H+ [cytosol] + AMP [cytosol] + Decanoyl-CoA [cytosol]. fatty-acid-CoA ligase (decanoate transport via vectoral Co-A coupling) (EC 6.2.1.2, 6.2.1.3), encoded by NZ_CP083761_1_2260 or NZ_CP083761_1_5400 or NZ_CP083762_1_683.
- ATP [cytosol] + CoA [cytosol] + H+ [extracellular space] + ddca [extracellular space] -> PPi [cytosol] + 2 H+ [cytosol] + AMP [cytosol] + Lauroyl-CoA [cytosol]. fatty-acid-CoA ligase (dodecanoate transport via vectoral Co-A coupling) (EC 6.2.1.2, 6.2.1.3), encoded by NZ_CP083761_1_2260 or NZ_CP083761_1_5400 or NZ_CP083762_1_683.
- ATP [cytosol] + CoA [cytosol] + H+ [extracellular space] + Myristic acid [extracellular space] -> PPi [cytosol] + 2 H+ [cytosol] + AMP [cytosol] + Myristoyl-CoA [cytosol]. fatty-acid-CoA ligase (tetradecanoate transport via vectoral Co-A coupling) (EC 6.2.1.2, 6.2.1.3), encoded by NZ_CP083761_1_2260 or NZ_CP083761_1_5400 or NZ_CP083762_1_683.
- ATP [cytosol] + CoA [cytosol] + H+ [extracellular space] + tetradecenoate [extracellular space] -> PPi [cytosol] + H+ [cytosol] + AMP [cytosol] + Tetradecenoyl-CoA [cytosol]. fatty-acid-CoA ligase (tetradecenoate transport via vectoral Co-A coupling) (EC 6.2.1.2, 6.2.1.3), encoded by NZ_CP083761_1_2260 or NZ_CP083761_1_5400 or NZ_CP083762_1_683.
- ATP [cytosol] + CoA [cytosol] + H+ [extracellular space] + Palmitate [extracellular space] -> PPi [cytosol] + 2 H+ [cytosol] + AMP [cytosol] + Palmitoyl-CoA [cytosol]. fatty-acid-CoA ligase (hexadecanoate transport via vectoral Co-A coupling) (EC 6.2.1.2, 6.2.1.3), encoded by NZ_CP083761_1_2260 or NZ_CP083761_1_5400 or NZ_CP083762_1_683.
- ATP [cytosol] + CoA [cytosol] + H+ [extracellular space] + hexadecenoate [extracellular space] -> PPi [cytosol] + H+ [cytosol] + AMP [cytosol] + Hexadecenoyl-CoA [cytosol]. fatty-acid-CoA ligase (hexadecenoate transport via vectoral Co-A coupling) (EC 6.2.1.2, 6.2.1.3), encoded by NZ_CP083761_1_2260 or NZ_CP083761_1_5400 or NZ_CP083762_1_683.
- ATP [cytosol] + CoA [cytosol] + H+ [extracellular space] + ocdca [extracellular space] -> PPi [cytosol] + 2 H+ [cytosol] + AMP [cytosol] + strcoa [cytosol]. fatty-acid-CoA ligase (octadecanoate transport via vectoral Co-A coupling) (EC 6.2.1.2, 6.2.1.3), encoded by NZ_CP083761_1_2260 or NZ_CP083761_1_5400 or NZ_CP083762_1_683.
- ATP [cytosol] + CoA [cytosol] + H+ [extracellular space] + octadecenoate [extracellular space] -> PPi [cytosol] + H+ [cytosol] + AMP [cytosol] + Octadecenoyl-CoA [cytosol]. fatty-acid-CoA ligase (octadecenoate transport via vectoral Co-A coupling) (EC 6.2.1.2, 6.2.1.3), encoded by NZ_CP083761_1_2260 or NZ_CP083761_1_5400 or NZ_CP083762_1_683.
- ATP [cytosol] + CoA [cytosol] + H+ [extracellular space] + Hexanoate [extracellular space] -> PPi [cytosol] + 2 H+ [cytosol] + AMP [cytosol] + Hexanoyl-CoA [cytosol]. fatty-acid-CoA ligase (hexanoate transport via vectoral Co-A coupling) (EC 6.2.1.2, 6.2.1.3), encoded by NZ_CP083761_1_2260 or NZ_CP083761_1_5400 or NZ_CP083762_1_683.
- ATP [cytosol] + CoA [cytosol] + H+ [extracellular space] + octanoate [extracellular space] -> PPi [cytosol] + 2 H+ [cytosol] + AMP [cytosol] + Octanoyl-CoA [cytosol]. fatty-acid-CoA ligase (octanoate transport via vectoral Co-A coupling) (EC 6.2.1.2, 6.2.1.3), encoded by NZ_CP083761_1_2260 or NZ_CP083761_1_5400 or NZ_CP083762_1_683.
- ATP + CoA + octadecynoate -> PPi + AMP + Octadecynoyl-CoA in the cytosol. fatty-acid--CoA ligase (octadecynoate) (EC 6.2.1.2, 6.2.1.3), encoded by NZ_CP083761_1_2260 or NZ_CP083761_1_5400 or NZ_CP083762_1_683.
- H2O + Octadecanoyl-ACP -> H+ + ACP + ocdca in the cytosol. fatty-acyl-ACP hydrolase (EC 3.1.2.14), no gene assigned.
- ATP + CoA + ocdca -> PPi + H+ + AMP + strcoa in the cytosol. acyl-coenzyme A ligase (EC 6.2.1.2, 6.2.1.3), encoded by NZ_CP083761_1_2260 or NZ_CP083761_1_5400 or NZ_CP083762_1_683. MetaNetX MNXR99164.
- ATP + CoA + Fatty acid (Iso-C16:1) <-> PPi + H+ + AMP + Iso-C16:1 CoA in the cytosol. fatty-acid--CoA ligase (Iso-C16:1) (EC 6.2.1.2, 6.2.1.3), encoded by NZ_CP083761_1_2260 or NZ_CP083761_1_5400 or NZ_CP083762_1_683.
- ATP + CoA + Fatty acid (Anteiso-C17:1) <-> PPi + H+ + AMP + Anteiso-C17:1 CoA in the cytosol. fatty-acid--CoA ligase (anteiso-C17:1) (EC 6.2.1.2, 6.2.1.3), encoded by NZ_CP083761_1_2260 or NZ_CP083761_1_5400 or NZ_CP083762_1_683.
- ATP + CoA + Fatty acid (Iso-C17:1) <-> PPi + H+ + AMP + Iso-C17:1 CoA in the cytosol. fatty-acid--CoA ligase (Iso-C17:1) (EC 6.2.1.2, 6.2.1.3), encoded by NZ_CP083761_1_2260 or NZ_CP083761_1_5400 or NZ_CP083762_1_683.
- ATP + CoA + fa1 -> PPi + AMP + Iso-C14:0 CoA in the cytosol. fatty-acid--CoA ligase (Iso-C14:0) (EC 6.2.1.2, 6.2.1.3), encoded by NZ_CP083761_1_2260 or NZ_CP083761_1_5400 or NZ_CP083762_1_683.
- ATP + CoA + fa4 -> PPi + AMP + Anteiso-C15:0 CoA in the cytosol. fatty-acid--CoA ligase (anteiso-C15:0) (EC 6.2.1.2, 6.2.1.3), encoded by NZ_CP083761_1_2260 or NZ_CP083761_1_5400 or NZ_CP083762_1_683.
- ATP + CoA + fa3 -> PPi + AMP + Iso-C15:0 CoA in the cytosol. fatty-acid--CoA ligase (Iso-C15:0) (EC 6.2.1.2, 6.2.1.3), encoded by NZ_CP083761_1_2260 or NZ_CP083761_1_5400 or NZ_CP083762_1_683.
- ATP + CoA + fa6 -> PPi + AMP + Iso-C16:0 CoA in the cytosol. fatty-acid--CoA ligase (Iso-C16:0) (EC 6.2.1.2, 6.2.1.3), encoded by NZ_CP083761_1_2260 or NZ_CP083761_1_5400 or NZ_CP083762_1_683.
- ATP + CoA + fa11 -> PPi + AMP + Iso-C17:0 CoA in the cytosol. fatty-acid--CoA ligase (Iso-C17:0) (EC 6.2.1.2, 6.2.1.3), encoded by NZ_CP083761_1_2260 or NZ_CP083761_1_5400 or NZ_CP083762_1_683.
- ATP + CoA + Oleate -> PPi + H+ + AMP + cis-octadec-9-enoyl-coa in the cytosol. acyl coa transferase (c18:1(c9)) (EC 6.2.1.2, 6.2.1.3), encoded by NZ_CP083761_1_2260 or NZ_CP083761_1_5400 or NZ_CP083762_1_683. MetaNetX MNXR122919.
- 12 H+ + 8 NADPH + 4 Malonyl-acyl-carrierprotein- + Iso-C6:0 ACP -> 4 H2O + 4 CO2 + 8 NADP + 4 ACP + Iso-C14:0 ACP in the cytosol. b-ketoacyl synthetase (Iso-C14:0) (EC 2.3.1.179, 2.3.1.41), encoded by NZ_CP083761_1_2784 or NZ_CP083761_1_3133 or NZ_CP083761_1_4205.
- 12 H+ + 8 NADPH + 4 Malonyl-acyl-carrierprotein- + Iso-C7:0 ACP -> 4 H2O + 4 CO2 + 8 NADP + 4 ACP + iso-C15:0 ACP in the cytosol. b-ketoacyl synthetase (Iso-C15:0) (EC 2.3.1.179, 2.3.1.41), encoded by NZ_CP083761_1_2784 or NZ_CP083761_1_3133 or NZ_CP083761_1_4205.
- 15 H+ + 10 NADPH + 5 Malonyl-acyl-carrierprotein- + Fatty Acid (n-C5:0 ACP) -> 5 H2O + 5 CO2 + 10 NADP + 5 ACP + pentadecanoyl-ACP (n-C15:0ACP) in the cytosol. b-ketoacyl synthetase (C15:0) (EC 2.3.1.179, 2.3.1.41), encoded by NZ_CP083761_1_2784 or NZ_CP083761_1_3133 or NZ_CP083761_1_4205.
- 15 H+ + 10 NADPH + 5 Malonyl-acyl-carrierprotein- + Iso-C6:0 ACP -> 5 H2O + 5 CO2 + 10 NADP + 5 ACP + Iso-C16:0 ACP in the cytosol. b-ketoacyl synthetase (Iso-C16:0) (EC 2.3.1.179, 2.3.1.41), encoded by NZ_CP083761_1_2784 or NZ_CP083761_1_3133 or NZ_CP083761_1_4205.
- 18 H+ + 12 NADPH + 6 Malonyl-acyl-carrierprotein- + Fatty Acid (n-C5:0 ACP) -> 6 H2O + 6 CO2 + 12 NADP + 6 ACP + heptadecanoyl-ACP (n-C17:0ACP) in the cytosol. b-ketoacyl synthetase (C17:0) (EC 2.3.1.179, 2.3.1.41), encoded by NZ_CP083761_1_2784 or NZ_CP083761_1_3133 or NZ_CP083761_1_4205.

Genes: NZ_CP083761_1_2260, NZ_CP083761_1_5400, NZ_CP083762_1_683, NZ_CP083761_1_485, NZ_CP083761_1_2234, NZ_CP083761_1_3134, NZ_CP083761_1_3135, NZ_CP083761_1_4432, NZ_CP083761_1_2784, NZ_CP083761_1_3133, NZ_CP083761_1_4205, NZ_CP083761_1_5165, NZ_CP083761_1_2732, NZ_CP083761_1_2248, NZ_CP083761_1_2438, NZ_CP083761_1_3840, NZ_CP083761_1_5216, NZ_CP083762_1_32, NZ_CP083762_1_689